# Metabolic pathways - Sulfolobus acidocaldarius Ron12/I (part 1 of 3)
KEGG pathway sacr01100
Organism: Sulfolobus acidocaldarius Ron12/I (Prokaryotes > Archaea > Thermoproteota > Sulfolobus)
The steps and any description are KEGG's general ones. This genome's genes are matched to them by orthology.
Only part of this genome's gene assignments is listed here.
Class: Pathway map

Gluconeogenesis, oxaloacetate => fructose-6P (module M00003, complete in this genome):
1. Oxaloacetate <=> Phosphoenolpyruvate. GTP + Oxaloacetate <=> GDP + Phosphoenolpyruvate + CO2 (R00431, EC 4.1.1.32). Catalysed by phosphoenolpyruvate carboxykinase (GTP): SacRon12I_05340. Alternatively: ITP + Oxaloacetate <=> IDP + Phosphoenolpyruvate + CO2 (R00726, EC 4.1.1.32). Catalysed by phosphoenolpyruvate carboxykinase (GTP): SacRon12I_05340.
2. Phosphoenolpyruvate <=> 2-Phospho-D-glycerate. 2-Phospho-D-glycerate <=> Phosphoenolpyruvate + H2O (R00658, EC 4.2.1.11). Catalysed by enolase 1/2/3: eno (SacRon12I_06700).
3. 2-Phospho-D-glycerate <=> 3-Phospho-D-glycerate (R01518, EC 5.4.2.11, 5.4.2.12). Catalysed by 2,3-bisphosphoglycerate-dependent phosphoglycerate mutase: SacRon12I_00205; 2,3-bisphosphoglycerate-independent phosphoglycerate mutase: SacRon12I_04050.
4. 3-Phospho-D-glycerate <=> 3-Phospho-D-glyceroyl phosphate. ATP + 3-Phospho-D-glycerate <=> ADP + 3-Phospho-D-glyceroyl phosphate (R01512, EC 2.7.2.3). Catalysed by phosphoglycerate kinase: pgk (SacRon12I_06600).
5. 3-Phospho-D-glyceroyl phosphate <=> D-Glyceraldehyde 3-phosphate. D-Glyceraldehyde 3-phosphate + Orthophosphate + NAD+ <=> 3-Phospho-D-glyceroyl phosphate + NADH + H+ (R01061, EC 1.2.1.59). Catalysed by glyceraldehyde-3-phosphate dehydrogenase (NAD(P)+) (phosphorylating): SacRon12I_06605. Alternatively: D-Glyceraldehyde 3-phosphate + Orthophosphate + NADP+ <=> 3-Phospho-D-glyceroyl phosphate + NADPH + H+ (R01063, EC 1.2.1.59). Catalysed by glyceraldehyde-3-phosphate dehydrogenase (NAD(P)+) (phosphorylating): SacRon12I_06605.
6. D-Glyceraldehyde 3-phosphate <=> Glycerone phosphate (R01015, EC 5.3.1.1). Catalysed by triosephosphate isomerase (TIM): SacRon12I_00555.
7. Glycerone phosphate + D-Glyceraldehyde 3-phosphate <=> D-Fructose 1,6-bisphosphate. D-Fructose 1,6-bisphosphate <=> Glycerone phosphate + D-Glyceraldehyde 3-phosphate (R01068, EC 4.1.2.13). Catalysed by fructose 1,6-bisphosphate aldolase/phosphatase: SacRon12I_03235; fructose-bisphosphate aldolase, class I: SacRon12I_02060.
8. D-Fructose 1,6-bisphosphate <=> D-Fructose 6-phosphate. D-Fructose 1,6-bisphosphate + H2O <=> D-Fructose 6-phosphate + Orthophosphate (R00762, EC 3.1.3.11). Catalysed by fructose 1,6-bisphosphate aldolase/phosphatase: SacRon12I_03235.

Deoxyribonucleotide biosynthesis, ADP/GDP/CDP/UDP => dATP/dGTP/dCTP/dUTP (module M00053, complete in this genome):
1. ADP <=> dADP. dADP + Thioredoxin disulfide + H2O <=> Thioredoxin + ADP (R02017, EC 1.17.4.1). Catalysed by ribonucleoside-diphosphate reductase alpha chain: SacRon12I_06590; ribonucleoside-diphosphate reductase beta chain: SacRon12I_05400, SacRon12I_10910, SacRon12I_11030, SacRon12I_11070.
2. dADP <=> dATP. ATP + dADP <=> ADP + dATP (R01137, EC 2.7.4.6). Catalysed by nucleoside-diphosphate kinase: ndk (SacRon12I_03350).
3. New starting compound: GDP <=> dGDP. dGDP + Thioredoxin disulfide + H2O <=> GDP + Thioredoxin (R02019, EC 1.17.4.1). Catalysed by ribonucleoside-diphosphate reductase alpha chain: SacRon12I_06590; ribonucleoside-diphosphate reductase beta chain: SacRon12I_05400, SacRon12I_10910, SacRon12I_11030, SacRon12I_11070.
4. dGDP <=> dGTP. ATP + dGDP <=> ADP + dGTP (R01857, EC 2.7.4.6). Catalysed by nucleoside-diphosphate kinase: ndk.
5. New starting compound: CDP <=> dCDP. dCDP + Thioredoxin disulfide + H2O <=> Thioredoxin + CDP (R02024, EC 1.17.4.1). Catalysed by ribonucleoside-diphosphate reductase alpha chain: SacRon12I_06590; ribonucleoside-diphosphate reductase beta chain: SacRon12I_05400, SacRon12I_10910, SacRon12I_11030, SacRon12I_11070.
6. dCDP <=> dCTP. ATP + dCDP <=> ADP + dCTP (R02326, EC 2.7.4.6). Catalysed by nucleoside-diphosphate kinase: ndk.
7. New starting compound: UDP <=> dUDP. dUDP + Thioredoxin disulfide + H2O <=> Thioredoxin + UDP (R02018, EC 1.17.4.1). Catalysed by ribonucleoside-diphosphate reductase alpha chain: SacRon12I_06590; ribonucleoside-diphosphate reductase beta chain: SacRon12I_05400, SacRon12I_10910, SacRon12I_11030, SacRon12I_11070.
8. dUDP <=> dUTP. ATP + dUDP <=> ADP + dUTP (R02331, EC 2.7.4.6). Catalysed by nucleoside-diphosphate kinase: ndk.

Pyrimidine ribonucleotide biosynthesis, UMP => UDP/UTP,CDP/CTP (module M00052, complete in this genome):
1. UMP <=> UDP. ATP + UMP <=> ADP + UDP (R00158, EC 2.7.4.22). Catalysed by uridylate kinase: pyrH (SacRon12I_06365).
2. UDP <=> UTP. ATP + UDP <=> ADP + UTP (R00156, EC 2.7.4.6). Catalysed by nucleoside-diphosphate kinase: ndk.
3. UTP <=> CTP. ATP + UTP + Ammonia <=> ADP + Orthophosphate + CTP (R00571, EC 6.3.4.2). Catalysed by CTP synthase: pyrG (SacRon12I_03875). Alternatively: ATP + UTP + L-Glutamine + H2O <=> ADP + Orthophosphate + CTP + L-Glutamate (R00573, EC 6.3.4.2). Catalysed by CTP synthase: pyrG.
4. CTP <=> CDP. ATP + CDP <=> ADP + CTP (R00570, EC 2.7.4.6). Catalysed by nucleoside-diphosphate kinase: ndk.

Citrate cycle, second carbon oxidation, 2-oxoglutarate => oxaloacetate (module M00011, complete in this genome):
1. 2-Oxoglutarate + Enzyme N6-(lipoyl)lysine => [Dihydrolipoyllysine-residue succinyltransferase] S-succinyldihydrolipoyllysine. Reaction R00621 then R03316 or R01700.
2. [Dihydrolipoyllysine-residue succinyltransferase] S-succinyldihydrolipoyllysine => Succinyl-CoA + Enzyme N6-(dihydrolipoyl)lysine. Reaction R02570.
3. Enzyme N6-(dihydrolipoyl)lysine <=> Enzyme N6-(lipoyl)lysine. Enzyme N6-(dihydrolipoyl)lysine + NAD+ <=> Enzyme N6-(lipoyl)lysine + NADH + H+ (R07618, EC 1.8.1.4). Catalysed by dihydrolipoyl dehydrogenase: SacRon12I_00645, SacRon12I_01660.
* Alternative to steps 1-2: 2-Oxoglutarate <=> Succinyl-CoA. 2 Reduced ferredoxin + Succinyl-CoA + CO2 + 2 H+ <=> 2 Oxidized ferredoxin + 2-Oxoglutarate + CoA (R01197, EC 1.2.7.11, 1.2.7.3). Catalysed by 2-oxoglutarate/2-oxoacid ferredoxin oxidoreductase subunit alpha: SacRon12I_01005, SacRon12I_11495; 2-oxoglutarate/2-oxoacid ferredoxin oxidoreductase subunit beta: SacRon12I_01000, SacRon12I_11500.
4. Succinyl-CoA <=> Succinate. Reaction R00405 or R00432 or R00727 or R10343.
5. Succinate <=> Fumarate. Quinone + Succinate <=> Hydroquinone + Fumarate (R02164, EC 1.3.5.1). Catalysed by succinate dehydrogenase flavoprotein subunit: sdhA (SacRon12I_04755); succinate dehydrogenase subunit D: SacRon12I_04740.
6. Fumarate <=> (S)-Malate. (S)-Malate <=> Fumarate + H2O (R01082, EC 4.2.1.2). Catalysed by fumarate hydratase, class II: fumC (SacRon12I_00580).
7. (S)-Malate <=> Oxaloacetate. (S)-Malate + NAD+ <=> Oxaloacetate + NADH + H+ (R00342, EC 1.1.1.37). Catalysed by malate dehydrogenase: SacRon12I_01200.

Adenine ribonucleotide biosynthesis, IMP => ADP,ATP (module M00049, complete in this genome):
1. IMP <=> N6-(1,2-Dicarboxyethyl)-AMP. GTP + IMP + L-Aspartate <=> GDP + Orthophosphate + N6-(1,2-Dicarboxyethyl)-AMP (R01135, EC 6.3.4.4). Catalysed by adenylosuccinate synthase: SacRon12I_03410.
2. N6-(1,2-Dicarboxyethyl)-AMP <=> AMP. N6-(1,2-Dicarboxyethyl)-AMP <=> Fumarate + AMP (R01083, EC 4.3.2.2). Catalysed by adenylosuccinate lyase: SacRon12I_03395.
3. AMP <=> ADP. ATP + AMP <=> 2 ADP (R00127, EC 2.7.4.3). Catalysed by adenylate kinase: SacRon12I_02770; adenylate kinase: SacRon12I_02170.
4. ADP <=> ATP. ATP + NDP <=> ADP + Nucleoside triphosphate (R00331, EC 2.7.4.6). Catalysed by nucleoside-diphosphate kinase: ndk.

C5 isoprenoid biosynthesis, mevalonate pathway (module M00095, complete in this genome):
1. Acetyl-CoA <=> Acetoacetyl-CoA. 2 Acetyl-CoA <=> CoA + Acetoacetyl-CoA (R00238, EC 2.3.1.9). Catalysed by acetyl-CoA C-acetyltransferase: SacRon12I_11120, SacRon12I_11400.
2. Acetoacetyl-CoA + Acetyl-CoA <=> (S)-3-Hydroxy-3-methylglutaryl-CoA. Reaction R01978.
3. (S)-3-Hydroxy-3-methylglutaryl-CoA <=> (R)-Mevalonate. Reaction R02082.
4. (R)-Mevalonate <=> (R)-5-Phosphomevalonate. ATP + (R)-Mevalonate <=> ADP + (R)-5-Phosphomevalonate (R02245, EC 2.7.1.36). Catalysed by mevalonate kinase: SacRon12I_11760.
5. (R)-5-Phosphomevalonate <=> (R)-5-Diphosphomevalonate. ATP + (R)-5-Phosphomevalonate <=> ADP + (R)-5-Diphosphomevalonate (R03245, EC 2.7.4.2). Catalysed by phosphomevalonate kinase: SacRon12I_06070.
6. (R)-5-Diphosphomevalonate <=> Isopentenyl diphosphate. ATP + (R)-5-Diphosphomevalonate <=> ADP + Orthophosphate + Isopentenyl diphosphate + CO2 (R01121, EC 4.1.1.33). Catalysed by diphosphomevalonate decarboxylase: SacRon12I_06075.
7. Isopentenyl diphosphate <=> Dimethylallyl diphosphate. Reaction R01123.

Leucine biosynthesis, 2-oxoisovalerate => 2-oxoisocaproate (module M00432, complete in this genome):
1. 3-Methyl-2-oxobutanoic acid + Acetyl-CoA <=> alpha-Isopropylmalate. alpha-Isopropylmalate + CoA <=> Acetyl-CoA + 3-Methyl-2-oxobutanoic acid + H2O (R01213, EC 2.3.3.13). Catalysed by 2-isopropylmalate synthase: aksA (SacRon12I_04550), SacRon12I_06355.
2. alpha-Isopropylmalate => (2R,3S)-3-Isopropylmalate. alpha-Isopropylmalate <=> 2-Isopropylmaleate + H2O (R03968, EC 4.2.1.33). Catalysed by 3-isopropylmalate/(R)-2-methylmalate dehydratase small subunit: leuD (SacRon12I_01230). Then: (2R,3S)-3-Isopropylmalate <=> 2-Isopropylmaleate + H2O (R04001, EC 4.2.1.33). Catalysed by 3-isopropylmalate/(R)-2-methylmalate dehydratase small subunit: leuD.
3. (2R,3S)-3-Isopropylmalate <=> 4-Methyl-2-oxopentanoate. (2R,3S)-3-Isopropylmalate + NAD+ <=> (2S)-2-Isopropyl-3-oxosuccinate + NADH + H+ (R04426, EC 1.1.1.85). Catalysed by 3-isopropylmalate dehydrogenase: SacRon12I_02905. Then: 4-Methyl-2-oxopentanoate + CO2 <=> (2S)-2-Isopropyl-3-oxosuccinate (R01652). Non-enzymatic.

Tryptophan biosynthesis, chorismate => tryptophan (module M00023, complete in this genome):
1. Chorismate <=> Anthranilate. Reaction R00985 or R00986.
2. Anthranilate <=> N-(5-Phospho-D-ribosyl)anthranilate. N-(5-Phospho-D-ribosyl)anthranilate + Diphosphate <=> Anthranilate + 5-Phospho-alpha-D-ribose 1-diphosphate (R01073, EC 2.4.2.18). Catalysed by anthranilate phosphoribosyltransferase: trpD (SacRon12I_06925).
3. N-(5-Phospho-D-ribosyl)anthranilate <=> 1-(2-Carboxyphenylamino)-1-deoxy-D-ribulose 5-phosphate. Reaction R03509.
4. 1-(2-Carboxyphenylamino)-1-deoxy-D-ribulose 5-phosphate <=> Indoleglycerol phosphate. 1-(2-Carboxyphenylamino)-1-deoxy-D-ribulose 5-phosphate <=> Indoleglycerol phosphate + CO2 + H2O (R03508, EC 4.1.1.48). Catalysed by indole-3-glycerol phosphate synthase: trpC (SacRon12I_06945).
5. Indoleglycerol phosphate <=> L-Tryptophan. L-Serine + Indoleglycerol phosphate <=> L-Tryptophan + D-Glyceraldehyde 3-phosphate + H2O (R02722, EC 4.2.1.20). Catalysed by tryptophan synthase alpha chain: trpA (SacRon12I_06920).

Lysine biosynthesis, mediated by LysW, 2-aminoadipate => lysine (module M00031, complete in this genome):
1. L-2-Aminoadipate <=> LysW-gamma-L-alpha-aminoadipate. L-2-Aminoadipate + alpha-Aminoadipate carrier protein LysW + ATP <=> LysW-gamma-L-alpha-aminoadipate + ADP + Orthophosphate (R09775, EC 6.3.2.43). Catalysed by [lysine-biosynthesis-protein LysW]---L-2-aminoadipate ligase: SacRon12I_03650.
2. LysW-gamma-L-alpha-aminoadipate <=> LysW-gamma-L-alpha-aminoadipyl 6-phosphate. LysW-gamma-L-alpha-aminoadipate + ATP <=> LysW-gamma-L-alpha-aminoadipyl 6-phosphate + ADP (R09776, EC 2.7.2.17). Catalysed by [amino group carrier protein]-L-2-aminoadipate/L-glutamate 6-kinase: SacRon12I_03635.
3. LysW-gamma-L-alpha-aminoadipyl 6-phosphate <=> LysW-gamma-L-alpha-aminoadipate 6-semialdehyde. LysW-gamma-L-alpha-aminoadipyl 6-phosphate + NADPH + H+ <=> LysW-gamma-L-alpha-aminoadipate 6-semialdehyde + NADP+ + Orthophosphate (R09777, EC 1.2.1.103). Catalysed by [amino group carrier protein]-6-phospho-L-2-aminoadipate/5-phospho-L-glutamate reductase: argC (SacRon12I_03630).
4. LysW-gamma-L-alpha-aminoadipate 6-semialdehyde <=> LysW-gamma-L-lysine. Reaction R09778.
5. LysW-gamma-L-lysine <=> L-Lysine. Reaction R09779.

Citrate cycle, first carbon oxidation, oxaloacetate => 2-oxoglutarate (module M00010, complete in this genome):
1. Oxaloacetate + Acetyl-CoA <=> Citrate. Reaction R00351.
2. Citrate <=> Isocitrate. Reaction R01325 then R01900 or R01324.
3. Isocitrate <=> 2-Oxoglutarate. Isocitrate + NADP+ <=> Oxalosuccinate + NADPH + H+ (R01899, EC 1.1.1.42). Catalysed by isocitrate dehydrogenase: SacRon12I_11805. Then: Oxalosuccinate <=> 2-Oxoglutarate + CO2 (R00268, EC 1.1.1.42). Catalysed by isocitrate dehydrogenase: SacRon12I_11805. Alternatively: Isocitrate + NADP+ <=> 2-Oxoglutarate + CO2 + NADPH + H+ (R00267, EC 1.1.1.42). Catalysed by isocitrate dehydrogenase: SacRon12I_11805.

Pyruvate oxidation, pyruvate => acetyl-CoA (module M00307, complete in this genome):
1. Pyruvate + Thiamin diphosphate => 2-(alpha-Hydroxyethyl)thiamine diphosphate. Pyruvate + Thiamin diphosphate <=> 2-(alpha-Hydroxyethyl)thiamine diphosphate + CO2 (R00014, EC 2.2.1.6). Catalysed by acetolactate synthase I/II/III large subunit: SacRon12I_07580.
2. 2-(alpha-Hydroxyethyl)thiamine diphosphate + Enzyme N6-(lipoyl)lysine => [Dihydrolipoyllysine-residue acetyltransferase] S-acetyldihydrolipoyllysine + Thiamin diphosphate. Reaction R03270.
3. [Dihydrolipoyllysine-residue acetyltransferase] S-acetyldihydrolipoyllysine => Acetyl-CoA + Enzyme N6-(dihydrolipoyl)lysine. Reaction R02569.
* Alternative to steps 1-3: Pyruvate <=> Acetyl-CoA. Pyruvate + CoA + NAD+ <=> Acetyl-CoA + CO2 + NADH + H+ (R00209, EC 1.2.1.104). Catalysed by dihydrolipoyl dehydrogenase: SacRon12I_00645, SacRon12I_01660. Alternatively: 2 Reduced ferredoxin + Acetyl-CoA + CO2 + 2 H+ <=> 2 Oxidized ferredoxin + Pyruvate + CoA (R01196, EC 1.2.7.1, 1.2.7.11). Catalysed by pyruvate ferredoxin oxidoreductase alpha subunit: SacRon12I_11220; pyruvate ferredoxin oxidoreductase beta subunit: SacRon12I_11225; pyruvate ferredoxin oxidoreductase delta subunit: SacRon12I_05280, SacRon12I_11215; pyruvate ferredoxin oxidoreductase gamma subunit: SacRon12I_11210; 2-oxoglutarate/2-oxoacid ferredoxin oxidoreductase subunit alpha: SacRon12I_01005, SacRon12I_11495; 2-oxoglutarate/2-oxoacid ferredoxin oxidoreductase subunit beta: SacRon12I_01000, SacRon12I_11500.
4. Enzyme N6-(dihydrolipoyl)lysine <=> Enzyme N6-(lipoyl)lysine. Reaction R07618 (SacRon12I_00645, SacRon12I_01660), as in step 3 of module M00011.

UDP-GlcNAc biosynthesis, prokaryotes, Fru-6P => UDP-GlcNAc (module M00909, complete in this genome):
1. D-Fructose 6-phosphate <=> D-Glucosamine 6-phosphate. L-Glutamine + D-Fructose 6-phosphate <=> L-Glutamate + D-Glucosamine 6-phosphate (R00768, EC 2.6.1.16). Catalysed by glutamine---fructose-6-phosphate transaminase (isomerizing): SacRon12I_11755.
2. D-Glucosamine 6-phosphate <=> alpha-D-Glucosamine 1-phosphate. Reaction R02060.
3. alpha-D-Glucosamine 1-phosphate <=> N-Acetyl-alpha-D-glucosamine 1-phosphate. Acetyl-CoA + alpha-D-Glucosamine 1-phosphate <=> CoA + N-Acetyl-alpha-D-glucosamine 1-phosphate (R05332, EC 2.3.1.157). Catalysed by UDP-N-acetylglucosamine diphosphorylase / glucose-1-phosphate thymidylyltransferase / UDP-N-acetylgalactosamine diphosphorylase / glucosamine-1-phosphate N-acetyltransferase / galactosamine-1-phosphate N-acetyltransferase: SacRon12I_03000.
4. N-Acetyl-alpha-D-glucosamine 1-phosphate <=> UDP-N-acetyl-alpha-D-glucosamine. UTP + N-Acetyl-alpha-D-glucosamine 1-phosphate <=> Diphosphate + UDP-N-acetyl-alpha-D-glucosamine (R00416, EC 2.7.7.23). Catalysed by UDP-N-acetylglucosamine diphosphorylase / glucose-1-phosphate thymidylyltransferase / UDP-N-acetylgalactosamine diphosphorylase / glucosamine-1-phosphate N-acetyltransferase / galactosamine-1-phosphate N-acetyltransferase: SacRon12I_03000.

UDP-GalNAc biosynthesis, Fru-6P => UDP-GalNAc (module M01002, complete in this genome):
1. D-Fructose 6-phosphate <=> D-Glucosamine 6-phosphate. Reaction R00768 (SacRon12I_11755), as in step 1 of module M00909.
2. D-Glucosamine 6-phosphate <=> D-Galactosamine 6-phosphate. Reaction R12220.
3. D-Galactosamine 6-phosphate <=> alpha-D-Galactosamine 1-phosphate. Reaction R12221.
4. alpha-D-Galactosamine 1-phosphate <=> N-Acetyl-alpha-D-galactosamine 1-phosphate. Acetyl-CoA + alpha-D-Galactosamine 1-phosphate <=> CoA + N-Acetyl-alpha-D-galactosamine 1-phosphate (R12242, EC 2.3.1.276). Catalysed by UDP-N-acetylglucosamine diphosphorylase / glucose-1-phosphate thymidylyltransferase / UDP-N-acetylgalactosamine diphosphorylase / glucosamine-1-phosphate N-acetyltransferase / galactosamine-1-phosphate N-acetyltransferase: SacRon12I_03000.
5. N-Acetyl-alpha-D-galactosamine 1-phosphate <=> UDP-N-acetyl-D-galactosamine. UTP + N-Acetyl-alpha-D-galactosamine 1-phosphate <=> Diphosphate + UDP-N-acetyl-D-galactosamine (R10183, EC 2.7.7.83). Catalysed by UDP-N-acetylglucosamine diphosphorylase / glucose-1-phosphate thymidylyltransferase / UDP-N-acetylgalactosamine diphosphorylase / glucosamine-1-phosphate N-acetyltransferase / galactosamine-1-phosphate N-acetyltransferase: SacRon12I_03000.

Pentose phosphate pathway, archaea, fructose-6P => ribose-5P (module M00580, complete in this genome):
1. D-Fructose 6-phosphate <=> D-arabino-Hex-3-ulose 6-phosphate. D-arabino-Hex-3-ulose 6-phosphate <=> D-Fructose 6-phosphate (R05339, EC 5.3.1.27). Catalysed by 6-phospho-3-hexuloisomerase: SacRon12I_03615.
2. D-arabino-Hex-3-ulose 6-phosphate <=> D-Ribulose 5-phosphate. D-Ribulose 5-phosphate + Formaldehyde <=> D-arabino-Hex-3-ulose 6-phosphate (R05338, EC 4.1.2.43). Catalysed by 3-hexulose-6-phosphate synthase: SacRon12I_03880.
3. D-Ribulose 5-phosphate <=> D-Ribose 5-phosphate. Reaction R01056.

dTDP-L-Rha biosynthesis, Glc-1P => dTDP-L-Rha (module M00793, complete in this genome):
1. D-Glucose 1-phosphate <=> dTDP-glucose. dTTP + D-Glucose 1-phosphate <=> Diphosphate + dTDP-glucose (R02328, EC 2.7.7.24). Catalysed by UDP-N-acetylglucosamine diphosphorylase / glucose-1-phosphate thymidylyltransferase / UDP-N-acetylgalactosamine diphosphorylase / glucosamine-1-phosphate N-acetyltransferase / galactosamine-1-phosphate N-acetyltransferase: SacRon12I_03000.
2. dTDP-glucose <=> dTDP-4-oxo-6-deoxy-D-glucose. Reaction R06513.
3. dTDP-4-oxo-6-deoxy-D-glucose <=> dTDP-4-dehydro-beta-L-rhamnose (R06514, EC 5.1.3.13). Catalysed by dTDP-4-dehydrorhamnose 3,5-epimerase: SacRon12I_08295.
4. dTDP-4-dehydro-beta-L-rhamnose <=> dTDP-L-rhamnose. Reaction R02777.

De novo purine biosynthesis, PRPP + glutamine => IMP (module M00048, partly present):
1. 5-Phospho-alpha-D-ribose 1-diphosphate + L-Glutamine <=> 5-Phosphoribosylamine. 5-Phosphoribosylamine + Diphosphate + L-Glutamate <=> L-Glutamine + 5-Phospho-alpha-D-ribose 1-diphosphate + H2O (R01072, EC 2.4.2.14). Catalysed by amidophosphoribosyltransferase: SacRon12I_07830, SacRon12I_07835.
2. 5-Phosphoribosylamine <=> 5'-Phosphoribosylglycinamide. ATP + 5-Phosphoribosylamine + Glycine <=> ADP + Orthophosphate + 5'-Phosphoribosylglycinamide (R04144, EC 6.3.4.13). Catalysed by phosphoribosylamine---glycine ligase: SacRon12I_07840.
3. 5'-Phosphoribosylglycinamide <=> 5'-Phosphoribosyl-N-formylglycinamide. Formate + ATP + 5'-Phosphoribosylglycinamide <=> ADP + Orthophosphate + 5'-Phosphoribosyl-N-formylglycinamide (R06974, EC 6.3.1.21). Catalysed by phosphoribosylglycinamide formyltransferase 2: purT (SacRon12I_01030).
4. 5'-Phosphoribosyl-N-formylglycinamide <=> 2-(Formamido)-N1-(5'-phosphoribosyl)acetamidine. ATP + 5'-Phosphoribosyl-N-formylglycinamide + L-Glutamine + H2O <=> ADP + Orthophosphate + 2-(Formamido)-N1-(5'-phosphoribosyl)acetamidine + L-Glutamate (R04463, EC 6.3.5.3). Catalysed by phosphoribosylformylglycinamidine synthase subunit PurS: SacRon12I_07815; phosphoribosylformylglycinamidine synthase subunit PurQ / glutaminase: SacRon12I_07820; phosphoribosylformylglycinamidine synthase subunit PurL: SacRon12I_07825.
5. 2-(Formamido)-N1-(5'-phosphoribosyl)acetamidine <=> Aminoimidazole ribotide. ATP + 2-(Formamido)-N1-(5'-phosphoribosyl)acetamidine <=> ADP + Orthophosphate + Aminoimidazole ribotide (R04208, EC 6.3.3.1). Catalysed by phosphoribosylformylglycinamidine cyclo-ligase: SacRon12I_07845.
6. Aminoimidazole ribotide <=> 5-Carboxyamino-1-(5-phospho-D-ribosyl)imidazole. ATP + Aminoimidazole ribotide + HCO3- <=> ADP + Orthophosphate + 5-Carboxyamino-1-(5-phospho-D-ribosyl)imidazole (R07404, EC 6.3.4.18). Catalysed by 5-(carboxyamino)imidazole ribonucleotide synthase: SacRon12I_05805.
7. 5-Carboxyamino-1-(5-phospho-D-ribosyl)imidazole <=> 1-(5-Phospho-D-ribosyl)-5-amino-4-imidazolecarboxylate (R07405, EC 5.4.99.18). Catalysed by 5-(carboxyamino)imidazole ribonucleotide mutase: SacRon12I_05800.
8. 1-(5-Phospho-D-ribosyl)-5-amino-4-imidazolecarboxylate <=> 1-(5'-Phosphoribosyl)-5-amino-4-(N-succinocarboxamide)-imidazole. ATP + 1-(5-Phospho-D-ribosyl)-5-amino-4-imidazolecarboxylate + L-Aspartate <=> ADP + Orthophosphate + 1-(5'-Phosphoribosyl)-5-amino-4-(N-succinocarboxamide)-imidazole (R04591, EC 6.3.2.6). Catalysed by phosphoribosylaminoimidazole-succinocarboxamide synthase: SacRon12I_07810.
9. 1-(5'-Phosphoribosyl)-5-amino-4-(N-succinocarboxamide)-imidazole <=> 1-(5'-Phosphoribosyl)-5-amino-4-imidazolecarboxamide. 1-(5'-Phosphoribosyl)-5-amino-4-(N-succinocarboxamide)-imidazole <=> Fumarate + 1-(5'-Phosphoribosyl)-5-amino-4-imidazolecarboxamide (R04559, EC 4.3.2.2). Catalysed by adenylosuccinate lyase: SacRon12I_03395.
10. 1-(5'-Phosphoribosyl)-5-amino-4-imidazolecarboxamide <=> 1-(5'-Phosphoribosyl)-5-formamido-4-imidazolecarboxamide. Formate + ATP + 1-(5'-Phosphoribosyl)-5-amino-4-imidazolecarboxamide <=> ADP + Orthophosphate + 1-(5'-Phosphoribosyl)-5-formamido-4-imidazolecarboxamide (R06975, EC 6.3.4.23). Catalysed by 5-formaminoimidazole-4-carboxamide-1-(beta)-D-ribofuranosyl 5'-monophosphate synthetase: purP (SacRon12I_03400), SacRon12I_03405.
11. 1-(5'-Phosphoribosyl)-5-formamido-4-imidazolecarboxamide <=> IMP. Reaction R01127.

Glycolysis (Embden-Meyerhof pathway), glucose => pyruvate (module M00001, partly present):
1. alpha-D-Glucose <=> alpha-D-Glucose 6-phosphate. Reaction R01786 or R02189 or R09085.
2. alpha-D-Glucose 6-phosphate <=> D-Fructose 6-phosphate (R13199, EC 5.3.1.9). Catalysed by glucose/mannose-6-phosphate isomerase: SacRon12I_00720.
3. D-Fructose 6-phosphate <=> D-Fructose 1,6-bisphosphate. Reaction R00756 or R05805.
4. D-Fructose 1,6-bisphosphate <=> Glycerone phosphate + D-Glyceraldehyde 3-phosphate. Reaction R01068 (SacRon12I_03235, SacRon12I_02060), as in step 7 of module M00003.
5. Glycerone phosphate <=> D-Glyceraldehyde 3-phosphate. Reaction R01015 (SacRon12I_00555), as in step 6 of module M00003.
6. D-Glyceraldehyde 3-phosphate <=> 3-Phospho-D-glyceroyl phosphate. Reaction R01061 (SacRon12I_06605), as in step 5 of module M00003. Alternatively: Reaction R01063 (SacRon12I_06605), as in step 5 of module M00003.
7. 3-Phospho-D-glyceroyl phosphate <=> 3-Phospho-D-glycerate. Reaction R01512 (pgk), as in step 4 of module M00003.
8. 3-Phospho-D-glycerate <=> 2-Phospho-D-glycerate. Reaction R01518 (SacRon12I_00205, SacRon12I_04050), as in step 3 of module M00003.
9. 2-Phospho-D-glycerate <=> Phosphoenolpyruvate. Reaction R00658 (eno), as in step 2 of module M00003.
10. Phosphoenolpyruvate <=> Pyruvate. ATP + Pyruvate <=> ADP + Phosphoenolpyruvate (R00200, EC 2.7.1.40). Catalysed by pyruvate kinase: SacRon12I_08005.

Reductive citrate cycle (Arnon-Buchanan cycle) (module M00173, partly present):
1. Acetyl-CoA <=> Pyruvate. Reaction R01196 (SacRon12I_11220, SacRon12I_11225, SacRon12I_05280, SacRon12I_11215, SacRon12I_11210, SacRon12I_01005, SacRon12I_11495, SacRon12I_01000, SacRon12I_11500), as in the alternative to steps 1-3 of module M00307.
2. Pyruvate <=> Phosphoenolpyruvate. ATP + Pyruvate + H2O <=> AMP + Phosphoenolpyruvate + Orthophosphate (R00199, EC 2.7.9.2). Catalysed by pyruvate, water dikinase: SacRon12I_06890.
3. Phosphoenolpyruvate <=> Oxaloacetate. Orthophosphate + Oxaloacetate <=> H2O + Phosphoenolpyruvate + CO2 (R00345, EC 4.1.1.31). Catalysed by phosphoenolpyruvate carboxylase: SacRon12I_00280.
4. Oxaloacetate <=> (S)-Malate. Reaction R00342 (SacRon12I_01200), as in step 7 of module M00011.
5. (S)-Malate <=> Fumarate. Reaction R01082 (fumC), as in step 6 of module M00011.
6. Fumarate <=> Succinate. Reaction R02164 (sdhA, SacRon12I_04740), as in step 5 of module M00011.
7. Succinate <=> Succinyl-CoA. Reaction R00405.
8. Succinyl-CoA <=> 2-Oxoglutarate. Reaction R01197 (SacRon12I_01005, SacRon12I_11495, SacRon12I_01000, SacRon12I_11500), as in the alternative to steps 1-2 of module M00011.
9. 2-Oxoglutarate <=> Isocitrate. Reaction R00267 (SacRon12I_11805), as in step 3 of module M00010.
10. Isocitrate <=> cis-Aconitate. Reaction R01900.
11. cis-Aconitate <=> Citrate. Reaction R01325.
12. Citrate <=> (3S)-Citryl-CoA. Reaction R01322.
13. (3S)-Citryl-CoA <=> Oxaloacetate + Acetyl-CoA. Reaction R00354.

Histidine biosynthesis, PRPP => histidine (module M00026, partly present):
1. 5-Phospho-alpha-D-ribose 1-diphosphate <=> 1-(5-Phospho-D-ribosyl)-ATP. 1-(5-Phospho-D-ribosyl)-ATP + Diphosphate <=> ATP + 5-Phospho-alpha-D-ribose 1-diphosphate (R01071, EC 2.4.2.17). Catalysed by ATP phosphoribosyltransferase: hisG (SacRon12I_07650).
2. 1-(5-Phospho-D-ribosyl)-ATP <=> Phosphoribosyl-AMP. Reaction R04035.
3. Phosphoribosyl-AMP <=> 5-(5-Phospho-D-ribosylaminoformimino)-1-(5-phosphoribosyl)-imidazole-4-carboxamide. Phosphoribosyl-AMP + H2O <=> 5-(5-Phospho-D-ribosylaminoformimino)-1-(5-phosphoribosyl)-imidazole-4-carboxamide (R04037, EC 3.5.4.19). Catalysed by phosphoribosyl-AMP cyclohydrolase: hisI (SacRon12I_07685).
4. 5-(5-Phospho-D-ribosylaminoformimino)-1-(5-phosphoribosyl)-imidazole-4-carboxamide <=> N-(5'-Phospho-D-1'-ribulosylformimino)-5-amino-1-(5''-phospho-D-ribosyl)-4-imidazolecarboxamide. Reaction R04640.
5. N-(5'-Phospho-D-1'-ribulosylformimino)-5-amino-1-(5''-phospho-D-ribosyl)-4-imidazolecarboxamide <=> D-erythro-1-(Imidazol-4-yl)glycerol 3-phosphate. N-(5'-Phospho-D-1'-ribulosylformimino)-5-amino-1-(5''-phospho-D-ribosyl)-4-imidazolecarboxamide + L-Glutamine <=> D-erythro-1-(Imidazol-4-yl)glycerol 3-phosphate + 1-(5'-Phosphoribosyl)-5-amino-4-imidazolecarboxamide + L-Glutamate (R04558, EC 4.3.2.10). Catalysed by imidazole glycerol-phosphate synthase subunit HisF: SacRon12I_07665; imidazole glycerol-phosphate synthase subunit HisH: hisH (SacRon12I_07680).
6. D-erythro-1-(Imidazol-4-yl)glycerol 3-phosphate <=> 3-(Imidazol-4-yl)-2-oxopropyl phosphate. Reaction R03457.
7. 3-(Imidazol-4-yl)-2-oxopropyl phosphate <=> L-Histidinol phosphate. Reaction R03243.
8. L-Histidinol phosphate <=> L-Histidinol. Reaction R03013.
9. L-Histidinol <=> L-Histidinal. L-Histidinol + NAD+ <=> L-Histidinal + NADH + H+ (R03012, EC 1.1.1.23). Catalysed by histidinol dehydrogenase: hisD (SacRon12I_07670).
10. L-Histidinal <=> L-Histidine. L-Histidinal + H2O + NAD+ <=> L-Histidine + NADH + H+ (R01163, EC 1.1.1.23). Catalysed by histidinol dehydrogenase: hisD.
